Tetracycline biosynthesis in Arcobacter sp. L
Subsystem of Path2Models BMID000000140686, a genome-scale metabolic model of Arcobacter sp. L. It holds 1 reaction and 4 genes.
The model assigns no subsystems; reactions are grouped by the KEGG pathway of their KEGG reaction, so a group may be only a fragment of its pathway. Arrows are two-way because the pipeline did not curate directions.

reaction | equation | compartment | EC | gene rule | PMID
Acetyl-CoA:carbon-dioxide ligase (ADP-forming) | H(+) + malonyl-CoA(5-) + ADP + phosphate <=> acetyl-CoA(4-) + ATP + bicarbonate | intracellular | 6.4.1.2 | ABLL_0127 or ABLL_0128 or ABLL_0592 or ABLL_2539 | -